Metabolic pathways - Salegentibacter sp. T436 (part 6 of 6)
KEGG pathway salt01100
Organism: Salegentibacter sp. T436 (Prokaryotes > Bacteria > Bacteroidota > Salegentibacter)
Derived from the reference map by orthology, which does not show that the pathway is active here.
Only part of this genome's gene assignments is listed here.

Further reactions:
* HCO3- <=> CO2. HCO3- + H+ <=> CO2 + H2O (R10092, EC 4.2.1.1). Catalysed by carbonic anhydrase: AO058_02430, AO058_10870.
* Starch <=> alpha-D-Glucose. Starch + H2O <=> D-Glucose + Starch (R01790, EC 3.2.1.3). Catalysed by glucan 1,4-alpha-glucosidase: AO058_03425.
* Starch <=> Dextrin. Starch <=> Dextrin + Maltose (R02112, EC 3.2.1.1). Catalysed by alpha-amylase: AO058_10120.
* Maltodextrin <=> Maltose. Maltodextrin + H2O <=> Maltose (R11262, EC 3.2.1.1). Catalysed by alpha-amylase: AO058_10120.
* Maltose <=> D-Glucose. Maltose + H2O <=> 2 D-Glucose (R00028, EC 3.2.1.20). Catalysed by alpha-glucosidase: AO058_02385.
* Maltose <=> D-Glucose. Maltose + Orthophosphate <=> D-Glucose + beta-D-Glucose 1-phosphate (R01555, EC 2.4.1.8). Catalysed by maltose phosphorylase: AO058_10155.
* Tetrahydrobiopterin <=> 4a-Hydroxytetrahydrobiopterin. L-Phenylalanine + Tetrahydrobiopterin + Oxygen <=> L-Tyrosine + 4a-Hydroxytetrahydrobiopterin (R07211, EC 1.14.16.1). Catalysed by phenylalanine-4-hydroxylase: AO058_07540.
* 4a-Hydroxytetrahydrobiopterin <=> Dihydrobiopterin. 4a-Hydroxytetrahydrobiopterin <=> Dihydrobiopterin + H2O (R04734, EC 4.2.1.96). Catalysed by 4a-hydroxytetrahydrobiopterin dehydratase: AO058_11140.
* Tetrahydrobiopterin <=> 7,8-Dihydrobiopterin. Tetrahydrobiopterin + NADP+ <=> 7,8-Dihydrobiopterin + NADPH + H+ (R11765, EC 1.5.1.3). Catalysed by dihydrofolate reductase: AO058_01115.
* O-Acetyl-L-serine <=> S-Sulfo-L-cysteine. O-Acetyl-L-serine + Thiosulfate <=> S-Sulfo-L-cysteine + Acetate (R03132, EC 2.5.1.144). Catalysed by S-sulfo-L-cysteine synthase (O-acetyl-L-serine-dependent): cysM (AO058_12115).
* Naringenin <=> Naringenin 7-O-beta-D-glucoside. Naringenin 7-O-beta-D-glucoside + H2O <=> Naringenin + beta-D-Glucose (R13081, EC 3.2.1.21). Catalysed by beta-glucosidase: AO058_00695, AO058_04545, AO058_07095.
* N-Acetylneuraminate <=> N-Acetyl-D-mannosamine. N-Acetylneuraminate <=> N-Acetyl-D-mannosamine + Pyruvate (R01811, EC 4.1.3.3). Catalysed by N-acetylneuraminate lyase: AO058_09925.
* (S)-4-Hydroxymandelonitrile <=> Dhurrin. Dhurrin + H2O <=> (S)-4-Hydroxymandelonitrile + beta-D-Glucose (R10035, EC 3.2.1.21). Catalysed by beta-glucosidase: AO058_00695, AO058_04545, AO058_07095.
* Galactosylceramide <=> GM4. Galactosylceramide + N-Acetylneuraminate <=> GM4 + H2O (R04018, EC 3.2.1.18). Catalysed by sialidase-1: AO058_09940.
* Galactosylceramide <=> Sulfatide. Sulfatide + H2O <=> Galactosylceramide + Sulfate (R04856, EC 3.1.6.8). Catalysed by arylsulfatase A: AO058_02270, AO058_17455.
* L-Ribulose 5-phosphate <=> L-Ribulose. ATP + L-Ribulose <=> ADP + L-Ribulose 5-phosphate (R02439, EC 2.7.1.16). Catalysed by L-ribulokinase: AO058_07020, AO058_17495.
* Molybdoenzyme molybdenum cofactor <=> Guanylyl molybdenum cofactor. Molybdoenzyme molybdenum cofactor + GTP <=> Guanylyl molybdenum cofactor + Diphosphate (R11581, EC 2.7.7.77). Catalysed by molybdenum cofactor guanylyltransferase: AO058_00245.
* Molybdoenzyme molybdenum cofactor <=> Cytidylyl molybdenum cofactor. Molybdoenzyme molybdenum cofactor + CTP <=> Cytidylyl molybdenum cofactor + Diphosphate (R11582, EC 2.7.7.76). Catalysed by molybdenum cofactor cytidylyltransferase: AO058_11405.
* 5-Oxoproline <=> L-Glutamate. ATP + 5-Oxoproline + 2 H2O <=> ADP + Orthophosphate + L-Glutamate (R00251, EC 3.5.2.9). Catalysed by 5-oxoprolinase (ATP-hydrolysing) subunit A: AO058_10200.
* Propanoate <=> Propanoyl-CoA. ATP + Propanoate + CoA <=> AMP + Diphosphate + Propanoyl-CoA (R00925, EC 6.2.1.1). Catalysed by acetyl-CoA synthetase: AO058_14240.
* Propanoate <=> Propanoyl phosphate. ATP + Propanoate <=> ADP + Propanoyl phosphate (R01353, EC 2.7.2.1). Catalysed by acetate kinase: AO058_14170.
* D-Tagatose 6-phosphate <=> D-Tagatose 1,6-bisphosphate. D-Tagatose 6-phosphate + ATP <=> D-Tagatose 1,6-bisphosphate + ADP (R03236, EC 2.7.1.11, 2.7.1.144). Catalysed by 6-phosphofructokinase 1: AO058_10170, AO058_12440; tagatose 6-phosphate kinase: AO058_09895.
* D-Tagatose 6-phosphate <=> D-Tagatose 1,6-bisphosphate. CTP + D-Tagatose 6-phosphate <=> CDP + D-Tagatose 1,6-bisphosphate (R03237, EC 2.7.1.11). Catalysed by 6-phosphofructokinase 1: AO058_10170, AO058_12440.
* D-Tagatose 6-phosphate <=> D-Tagatose 1,6-bisphosphate. UTP + D-Tagatose 6-phosphate <=> UDP + D-Tagatose 1,6-bisphosphate (R03238, EC 2.7.1.11). Catalysed by 6-phosphofructokinase 1: AO058_10170, AO058_12440.
* D-Tagatose 6-phosphate <=> D-Tagatose 1,6-bisphosphate. ITP + D-Tagatose 6-phosphate <=> IDP + D-Tagatose 1,6-bisphosphate (R03239, EC 2.7.1.11). Catalysed by 6-phosphofructokinase 1: AO058_10170, AO058_12440.
* 4-Aminobutyraldehyde <=> 4-Aminobutanoate. 4-Aminobutyraldehyde + NADP+ + H2O <=> 4-Aminobutanoate + NADPH + H+ (R01986, EC 1.2.1.3). Catalysed by aldehyde dehydrogenase (NAD+): AO058_16760.
* 4-Aminobutyraldehyde <=> 4-Aminobutanoate. 4-Aminobutyraldehyde + NAD+ + H2O <=> 4-Aminobutanoate + NADH + H+ (R02549, EC 1.2.1.3). Catalysed by aldehyde dehydrogenase (NAD+): AO058_16760.
* Putrescine <=> N-Acetylputrescine. Acetyl-CoA + Putrescine <=> CoA + N-Acetylputrescine (R01154, EC 2.3.1.57). Catalysed by diamine N-acetyltransferase: AO058_16570.
* N1-(3-Aminopropyl)agmatine <=> Spermidine. N1-(3-Aminopropyl)agmatine + H2O <=> Spermidine + Urea (R10347, EC 3.5.3.24). Catalysed by N1-aminopropylagmatine ureohydrolase: AO058_06000.
* Creatinine <=> Creatine. Creatinine + H2O <=> Creatine (R01884, EC 3.5.2.10). Catalysed by creatinine amidohydrolase: AO058_07640.
* L-Glutamate 5-semialdehyde <=> L-Glutamate. L-Glutamate 5-semialdehyde + NAD+ + H2O <=> L-Glutamate + NADH + H+ (R00245, EC 1.2.1.88). Catalysed by 1-pyrroline-5-carboxylate dehydrogenase: AO058_00090.
* 3'-Phosphoadenylyl sulfate <=> Adenylyl sulfate. 3'-Phosphoadenylyl sulfate + H2O <=> Adenylyl sulfate + Orthophosphate (R00508, EC 3.1.3.7). Catalysed by 3'(2'), 5'-bisphosphate nucleotidase: AO058_10595; bifunctional oligoribonuclease and PAP phosphatase NrnA: AO058_16085.
* D-Galactose <=> D-Tagatose (R13545, EC 5.3.1.4). Catalysed by L-arabinose isomerase: AO058_07030.
* Arabinan <=> L-Arabinose. Arabinan + H2O <=> Arabinan + L-Arabinose (R01762, EC 3.2.1.55). Catalysed by alpha-L-arabinofuranosidase: AO058_07010; arabinoxylan arabinofuranohydrolase: AO058_06960.
* Lactose <=> alpha-D-Glucose + D-Galactose. Lactose + H2O <=> alpha-D-Glucose + D-Galactose (R01678, EC 3.2.1.23). Catalysed by beta-galactosidase: AO058_09880, AO058_10040.
* sn-Glycerol 3-phosphate <=> Glycerone phosphate. sn-Glycerol 3-phosphate + NAD+ <=> Glycerone phosphate + NADH + H+ (R00842, EC 1.1.1.94). Catalysed by glycerol-3-phosphate dehydrogenase (NAD(P)+): AO058_03575.
* sn-Glycerol 3-phosphate <=> Glycerone phosphate. sn-Glycerol 3-phosphate + NADP+ <=> Glycerone phosphate + NADPH + H+ (R00844, EC 1.1.1.94). Catalysed by glycerol-3-phosphate dehydrogenase (NAD(P)+): AO058_03575.
* sn-Glycerol 3-phosphate <=> Glycerol. ATP + Glycerol <=> ADP + sn-Glycerol 3-phosphate (R00847, EC 2.7.1.30). Catalysed by glycerol kinase: glpK (AO058_02245).
* sn-Glycerol 3-phosphate <=> Glycerone phosphate. sn-Glycerol 3-phosphate + FAD <=> Glycerone phosphate + FADH2 (R00848, EC 1.1.5.3). Catalysed by glycerol-3-phosphate dehydrogenase: AO058_02240.
* 1-Organyl-2-lyso-sn-glycero-3-phosphocholine <=> 1-Radyl-2-acyl-sn-glycero-3-phosphocholine. 1-Radyl-2-acyl-sn-glycero-3-phosphocholine + H2O <=> 1-Organyl-2-lyso-sn-glycero-3-phosphocholine + Carboxylate (R07387, EC 3.1.1.4). Catalysed by phospholipase A1/A2: AO058_03695.
* 1,2-Diacyl-sn-glycerol <=> Phosphatidate. ATP + 1,2-Diacyl-sn-glycerol <=> ADP + Phosphatidate (R02240, EC 2.7.1.107). Catalysed by diacylglycerol kinase (ATP): AO058_14830.
* N-Acetyl-D-glucosamine 6-phosphate <=> N-Acetylmuramic acid 6-phosphate. (R)-Lactate + N-Acetyl-D-glucosamine 6-phosphate <=> N-Acetylmuramic acid 6-phosphate + H2O (R08555, EC 4.2.1.126). Catalysed by N-acetylmuramic acid 6-phosphate etherase: AO058_04225.
* Globotriaosylceramide <=> Globoside. H2O + Globoside <=> N-Acetyl-D-galactosamine + Globotriaosylceramide (R05963, EC 3.2.1.52). Catalysed by hexosaminidase: AO058_04220, AO058_08780, AO058_09960, AO058_10045, AO058_17395.
* GM3 <=> GM2. GM2 + H2O <=> GM3 + N-Acetyl-D-galactosamine (R06004, EC 3.2.1.52). Catalysed by hexosaminidase: AO058_04220, AO058_08780, AO058_09960, AO058_10045, AO058_17395.
* D-Glucose 6-phosphate <=> D-Glucose. ATP + D-Glucose <=> ADP + D-Glucose 6-phosphate (R00299, EC 2.7.1.2). Catalysed by glucokinase: AO058_02100, AO058_10075.
* D-Glucose 6-phosphate <=> D-Fructose 6-phosphate (R00771, EC 5.3.1.9). Catalysed by glucose-6-phosphate isomerase: pgi.
* D-Ornithine <=> 5-Amino-2-oxopentanoic acid. D-Ornithine + 2-Oxo acid <=> 5-Amino-2-oxopentanoic acid + D-Amino acid (R02459, EC 2.6.1.21). Catalysed by D-alanine transaminase: AO058_15535.
* Lactosylceramide <=> Glucosylceramide. Lactosylceramide + H2O <=> Glucosylceramide + D-Galactose (R03355, EC 3.2.1.23). Catalysed by beta-galactosidase: AO058_09880, AO058_10040.
* Lactosylceramide sulfate <=> Gangliotriaosylceramide-II3 sulfate. Gangliotriaosylceramide-II3 sulfate + H2O <=> Lactosylceramide sulfate + N-Acetyl-D-galactosamine (R12963, EC 3.2.1.52). Catalysed by hexosaminidase: AO058_04220, AO058_08780, AO058_09960, AO058_10045, AO058_17395.
* Lactosylceramide <=> Lactosylceramide sulfate. Lactosylceramide sulfate + H2O <=> Lactosylceramide + Sulfate (R12961, EC 3.1.6.8). Catalysed by arylsulfatase A: AO058_02270, AO058_17455.
* Glutathione <=> Cys-Gly. Glutathione + H2O <=> Cys-Gly + L-Glutamate (R00494, EC 3.4.19.13). Catalysed by gamma-glutamyltranspeptidase / glutathione hydrolase: AO058_10980.
* Cys-Gly <=> Glycine + L-Cysteine. Cys-Gly + H2O <=> L-Cysteine + Glycine (R00899, EC 3.4.11.2). Catalysed by aminopeptidase N: AO058_08385.
* Glutathione <=> (5-L-Glutamyl)-L-amino acid. Glutathione + L-Amino acid <=> Cys-Gly + (5-L-Glutamyl)-L-amino acid (R01262, EC 2.3.2.2). Catalysed by gamma-glutamyltranspeptidase / glutathione hydrolase: AO058_10980.
* R-S-Glutathione <=> R-S-Cysteinylglycine. R-S-Glutathione + H2O <=> R-S-Cysteinylglycine + L-Glutamate (R03916, EC 2.3.2.2). Catalysed by gamma-glutamyltranspeptidase / glutathione hydrolase: AO058_10980.
* R-S-Cysteinylglycine <=> S-Substituted L-cysteine. R-S-Cysteinylglycine + H2O <=> S-Substituted L-cysteine + Glycine (R04951, EC 3.4.11.2). Catalysed by aminopeptidase N: AO058_08385.
* Glutathione disulfide <=> Glutathione. 2 Glutathione + NADP+ <=> Glutathione disulfide + NADPH + H+ (R00115, EC 1.8.1.7). Catalysed by glutathione reductase (NADPH): AO058_02995, AO058_06435, AO058_13475.
* L-Fucose <=> L-Fuculose (R03163, EC 5.3.1.25, 5.3.1.3). Catalysed by L-fucose/D-arabinose isomerase: fucI (AO058_17505).
* L-Fucose <=> L-Fucono-1,5-lactone. L-Fucose + NAD+ <=> L-Fucono-1,5-lactone + NADH + H+ (R08926, EC 1.1.1.122). Catalysed by D-threo-aldose 1-dehydrogenase: AO058_11560.
* L-Fucono-1,5-lactone <=> L-Fuconate. L-Fucono-1,5-lactone + H2O <=> L-Fuconate (R10689, EC 3.1.1.120). Catalysed by L-fucono-1,5-lactonase: AO058_08735.
* 4-Hydroxy-2-oxoglutarate <=> Glyoxylate. 4-Hydroxy-2-oxoglutarate <=> Pyruvate + Glyoxylate (R00470, EC 4.1.3.42). Catalysed by 2-dehydro-3-deoxyphosphogluconate aldolase / (4S)-4-hydroxy-2-oxoglutarate aldolase: AO058_07110.
* L-Asparagine <=> L-Aspartate. L-Asparagine + H2O <=> L-Aspartate + Ammonia (R00485, EC 3.5.1.1). Catalysed by L-asparaginase: AO058_02740; L-asparaginase / beta-aspartyl-peptidase: AO058_03690.
* L-Asparagine <=> L-Aspartate. ATP + L-Aspartate + L-Glutamine + H2O <=> AMP + Diphosphate + L-Asparagine + L-Glutamate (R00578, EC 6.3.5.4). Catalysed by asparagine synthase (glutamine-hydrolysing): AO058_01365, asnB (AO058_03030), AO058_07940.
* ITP <=> IMP. ITP + H2O <=> IMP + Diphosphate (R00720, EC 3.6.1.66). Catalysed by XTP/dITP diphosphohydrolase: AO058_13875.
* ITP <=> IDP. ATP + IDP <=> ADP + ITP (R00722, EC 2.7.4.6). Catalysed by nucleoside-diphosphate kinase: AO058_16080.
* Ethanol <=> Acetaldehyde. Ethanol + NADP+ <=> Acetaldehyde + NADPH + H+ (R00746, EC 1.1.1.2). Catalysed by alcohol dehydrogenase (NADP+): AO058_14645; alcohol dehydrogenase (NADP+): AO058_16220.
* Dolichyl phosphate D-mannose <=> GDP-mannose + Dolichyl phosphate. GDP-mannose + Dolichyl phosphate <=> GDP + Dolichyl phosphate D-mannose (R01009, EC 2.4.1.83). Catalysed by dolichol-phosphate mannosyltransferase: AO058_02620.
* O-Acetyl-L-homoserine <=> L-Homocysteine. O-Acetyl-L-homoserine + Hydrogen sulfide <=> L-Homocysteine + Acetate (R01287, EC 2.5.1.49). Catalysed by O-acetylhomoserine (thiol)-lyase: AO058_00935.
* 2-Oxosuccinamate <=> Oxaloacetate. 2-Oxosuccinamate + H2O <=> Oxaloacetate + Ammonia (R00348, EC 3.5.1.3). Catalysed by omega-amidase: AO058_05190.
* Acyl-[acyl-carrier protein] <=> trans-2,3-Dehydroacyl-[acyl-carrier protein]. Acyl-[acyl-carrier protein] + NADP+ <=> trans-2,3-Dehydroacyl-[acyl-carrier protein] + NADPH + H+ (R01404, EC 1.3.1.10, 1.3.1.104). Catalysed by enoyl-[acyl-carrier protein] reductase I: AO058_16440; enoyl-[acyl-carrier protein] reductase III: AO058_12230.
* 1,4-beta-D-Xylan <=> D-Xylose. D-Xylose + 1,4-beta-D-Xylan <=> 1,4-beta-D-Xylan + H2O (R01433, EC 3.2.1.37). Catalysed by xylan 1,4-beta-xylosidase: AO058_06975, AO058_07135, AO058_17545, AO058_17615.
* D-Xylose <=> D-Xylulose (R01432, EC 5.3.1.5). Catalysed by xylose isomerase: AO058_06855.
* Cob(I)alamin <=> Cobamide coenzyme. ATP + Cob(I)alamin <=> Triphosphate + Cobamide coenzyme (R01492, EC 2.5.1.17). Catalysed by cob(I)alamin adenosyltransferase: AO058_09220.
* Deoxycytidine <=> dCMP. dCMP + H2O <=> Deoxycytidine + Orthophosphate (R01664, EC 3.1.3.5). Catalysed by 5'-nucleotidase: AO058_16485; 5'/3'-nucleotidase: AO058_07240.
* Deoxycytidine <=> dCMP. ATP + Deoxycytidine <=> ADP + dCMP (R01666, EC 2.7.1.74). Catalysed by deoxyadenosine/deoxycytidine kinase: AO058_01005.
* Pyridoxal <=> Pyridoxamine. Pyridoxamine + H2O + Oxygen <=> Pyridoxal + Ammonia + Hydrogen peroxide (R01710, EC 1.4.3.5). Catalysed by pyridoxamine 5'-phosphate oxidase: AO058_14335.
* Pyridoxal <=> Pyridoxine. Pyridoxine + Oxygen <=> Pyridoxal + Hydrogen peroxide (R01711, EC 1.4.3.5). Catalysed by pyridoxamine 5'-phosphate oxidase: AO058_14335.
* O-Acetyl-L-homoserine <=> L-Homocysteine. O-Acetyl-L-homoserine + Thiosulfate + Thioredoxin + H+ <=> L-Homocysteine + Sulfite + Thioredoxin disulfide + Acetate (R02026). Catalysed by O-acetylhomoserine (thiol)-lyase: AO058_00935.
* Imidazole-4-acetaldehyde <=> Imidazole-4-acetate. Imidazole-4-acetaldehyde + NAD+ + H2O <=> Imidazole-4-acetate + NADH + H+ (R04065, EC 1.2.1.3). Catalysed by aldehyde dehydrogenase (NAD+): AO058_16760.
* Arachidonate <=> Phosphatidylcholine. Phosphatidylcholine + H2O <=> 1-Acyl-sn-glycero-3-phosphocholine + Arachidonate (R01317, EC 3.1.1.4). Catalysed by phospholipase A1/A2: AO058_03695.
* Nicotinamide-beta-riboside <=> Nicotinamide. Nicotinamide-beta-riboside + Orthophosphate <=> Nicotinamide + alpha-D-Ribose 1-phosphate (R02294, EC 2.4.2.1). Catalysed by purine-nucleoside phosphorylase: AO058_06040; purine-nucleoside phosphorylase: AO058_12720.
* Nicotinamide-beta-riboside <=> Nicotinamide D-ribonucleotide. Nicotinamide D-ribonucleotide + H2O <=> Nicotinamide-beta-riboside + Orthophosphate (R02323, EC 3.1.3.5). Catalysed by 5'-nucleotidase: AO058_16485; 5'/3'-nucleotidase: AO058_07240.
* Nicotinamide D-ribonucleotide <=> NAD+. ATP + Nicotinamide D-ribonucleotide <=> Diphosphate + NAD+ (R00137, EC 2.7.7.18). Catalysed by nicotinate-nucleotide adenylyltransferase: AO058_03565.
* Deoxycytidine <=> Deoxyuridine. Deoxycytidine + H2O <=> Deoxyuridine + Ammonia (R02485, EC 3.5.4.5). Catalysed by cytidine deaminase: AO058_02000.
* Deoxyuridine <=> dUMP. ATP + Deoxyuridine <=> ADP + dUMP (R02099, EC 2.7.1.21). Catalysed by thymidine kinase: AO058_03930.
* Deoxyuridine <=> dUMP. dUMP + H2O <=> Deoxyuridine + Orthophosphate (R02102, EC 3.1.3.5). Catalysed by 5'-nucleotidase: AO058_16485; 5'/3'-nucleotidase: AO058_07240.
* Deoxyuridine <=> Uracil. Deoxyuridine + Orthophosphate <=> Uracil + 2-Deoxy-D-ribose 1-phosphate (R02484, EC 2.4.2.3, 2.4.2.4, 2.4.2.1). Catalysed by uridine phosphorylase: AO058_12280; thymidine phosphorylase: AO058_13755; purine-nucleoside phosphorylase: AO058_06040; purine-nucleoside phosphorylase: AO058_12720.
* (R)-Lactaldehyde <=> Methylglyoxal. (R)-Lactaldehyde + NAD+ <=> Methylglyoxal + NADH + H+ (R02527, EC 1.1.1.79). Catalysed by glyoxylate/hydroxypyruvate reductase: AO058_00950.
* (R)-S-Lactoylglutathione <=> Methylglyoxal. (R)-S-Lactoylglutathione <=> Glutathione + Methylglyoxal (R02530, EC 4.4.1.5). Catalysed by lactoylglutathione lyase: AO058_11905, AO058_15055.
* beta-D-Fructose 6-phosphate <=> alpha-D-Glucose 6-phosphate. alpha-D-Glucose 6-phosphate <=> beta-D-Fructose 6-phosphate (R02740, EC 5.3.1.9). Catalysed by glucose-6-phosphate isomerase: pgi.
* 2-Deoxy-D-ribose 5-phosphate <=> D-Glyceraldehyde 3-phosphate. 2-Deoxy-D-ribose 5-phosphate <=> D-Glyceraldehyde 3-phosphate + Acetaldehyde (R01066, EC 4.1.2.4). Catalysed by deoxyribose-phosphate aldolase: AO058_12715.
* 3-Oxoacyl-[acyl-carrier protein] <=> (3R)-3-Hydroxyacyl-[acyl-carrier protein]. (3R)-3-Hydroxyacyl-[acyl-carrier protein] + NADP+ <=> 3-Oxoacyl-[acyl-carrier protein] + NADPH + H+ (R02767, EC 1.1.1.100). Catalysed by 3-oxoacyl-[acyl-carrier protein] reductase: AO058_11845, AO058_12060, AO058_12610.
* (3R)-3-Hydroxyacyl-[acyl-carrier protein] <=> trans-2,3-Dehydroacyl-[acyl-carrier protein]. (3R)-3-Hydroxyacyl-[acyl-carrier protein] <=> trans-2,3-Dehydroacyl-[acyl-carrier protein] + H2O (R10208, EC 4.2.1.59). Catalysed by 3-hydroxyacyl-[acyl-carrier-protein] dehydratase: AO058_12225, AO058_12555; UDP-3-O-[3-hydroxymyristoyl] N-acetylglucosamine deacetylase / 3-hydroxyacyl-[acyl-carrier-protein] dehydratase: AO058_11815.
* UDP-N-acetylmuramoyl-L-alanine <=> UDP-N-acetylmuramoyl-L-alanyl-D-glutamate. ATP + UDP-N-acetylmuramoyl-L-alanine + D-Glutamate <=> ADP + Orthophosphate + UDP-N-acetylmuramoyl-L-alanyl-D-glutamate (R02783, EC 6.3.2.9). Catalysed by UDP-N-acetylmuramoylalanine--D-glutamate ligase: AO058_01460.
* UDP-N-acetylmuramoyl-L-alanyl-gamma-D-glutamyl-L-lysine <=> UDPMurNAc(oyl-L-Ala-D-gamma-Glu-L-Lys-D-Ala-D-Ala). ATP + UDP-N-acetylmuramoyl-L-alanyl-gamma-D-glutamyl-L-lysine + D-Alanyl-D-alanine <=> ADP + Orthophosphate + UDPMurNAc(oyl-L-Ala-D-gamma-Glu-L-Lys-D-Ala-D-Ala) (R04573, EC 6.3.2.10). Catalysed by UDP-N-acetylmuramoyl-tripeptide--D-alanyl-D-alanine ligase: AO058_02015.
* UDPMurNAc(oyl-L-Ala-D-gamma-Glu-L-Lys-D-Ala-D-Ala) <=> MurAc(oyl-L-Ala-D-gamma-Glu-L-Lys-D-Ala-D-Ala)-diphospho-undecaprenol. UDPMurNAc(oyl-L-Ala-D-gamma-Glu-L-Lys-D-Ala-D-Ala) + di-trans,poly-cis-Undecaprenyl phosphate <=> UMP + MurAc(oyl-L-Ala-D-gamma-Glu-L-Lys-D-Ala-D-Ala)-diphospho-undecaprenol (R05629, EC 2.7.8.13). Catalysed by phospho-N-acetylmuramoyl-pentapeptide-transferase: AO058_01465.
* MurAc(oyl-L-Ala-D-gamma-Glu-L-Lys-D-Ala-D-Ala)-diphospho-undecaprenol <=> Undecaprenyl-diphospho-N-acetylmuramoyl-(N-acetylglucosamine)-L-alanyl-gamma-D-glutamyl-L-lysyl-D-alanyl-D-alanine. MurAc(oyl-L-Ala-D-gamma-Glu-L-Lys-D-Ala-D-Ala)-diphospho-undecaprenol + UDP-N-acetyl-alpha-D-glucosamine <=> Undecaprenyl-diphospho-N-acetylmuramoyl-(N-acetylglucosamine)-L-alanyl-gamma-D-glutamyl-L-lysyl-D-alanyl-D-alanine + UDP (R05662, EC 2.4.1.227). Catalysed by UDP-N-acetylglucosamine--N-acetylmuramyl-(pentapeptide) pyrophosphoryl-undecaprenol N-acetylglucosamine transferase: AO058_01450.
* XTP <=> Xanthosine 5'-phosphate. XTP + H2O <=> Xanthosine 5'-phosphate + Diphosphate (R02720, EC 3.6.1.66). Catalysed by XTP/dITP diphosphohydrolase: AO058_13875.
* Tropine <=> Tropinone. Tropine + NADP+ <=> Tropinone + NADPH + H+ (R02832, EC 1.1.1.206). Catalysed by tropinone reductase I: AO058_09335.
* Pantetheine <=> Pantetheine 4'-phosphate. ATP + Pantetheine <=> ADP + Pantetheine 4'-phosphate (R02971, EC 2.7.1.33). Catalysed by type III pantothenate kinase: AO058_07160.
* UDP-N-acetylmuramoyl-L-alanine <=> UDP-N-acetylmuramate. ATP + UDP-N-acetylmuramate + L-Alanine <=> ADP + Orthophosphate + UDP-N-acetylmuramoyl-L-alanine (R03193, EC 6.3.2.8). Catalysed by UDP-N-acetylmuramate--alanine ligase: AO058_01445.
* 4-Trimethylammoniobutanal <=> 4-Trimethylammoniobutanoate. 4-Trimethylammoniobutanal + NAD+ + H2O <=> 4-Trimethylammoniobutanoate + NADH + H+ (R03283, EC 1.2.1.3). Catalysed by aldehyde dehydrogenase (NAD+): AO058_16760.
* 2-Carboxy-2,5-dihydro-5-oxofuran-2-acetate <=> 2-Oxo-2,3-dihydrofuran-5-acetate. 2-Carboxy-2,5-dihydro-5-oxofuran-2-acetate <=> 2-Oxo-2,3-dihydrofuran-5-acetate + CO2 (R03470, EC 4.1.1.44). Catalysed by 4-carboxymuconolactone decarboxylase: AO058_11355.
* 3'-AMP <=> Adenosine. 3'-AMP + H2O <=> Adenosine + Orthophosphate (R01562, EC 3.1.3.6). Catalysed by 5'/3'-nucleotidase: AO058_07240.
* 3'-UMP <=> Uridine. 3'-UMP + H2O <=> Uridine + Orthophosphate (R01877, EC 3.1.3.6). Catalysed by 5'/3'-nucleotidase: AO058_07240.
* Carbamate <=> Carbamoyl phosphate. ATP + Carbamate <=> ADP + Carbamoyl phosphate (R01395, EC 6.3.5.5). Catalysed by carbamoyl-phosphate synthase large subunit: AO058_14040; carbamoyl-phosphate synthase small subunit: AO058_01630.
* D-Allose 6-phosphate <=> D-Allulose 6-phosphate (R09030, EC 5.3.1.6). Catalysed by ribose 5-phosphate isomerase B: AO058_04150.
* L-Selenocysteine <=> L-Alanine + Hydrogen selenide. L-Selenocysteine + Reduced acceptor <=> Hydrogen selenide + L-Alanine + Acceptor (R03599, EC 4.4.1.16). Catalysed by cysteine desulfurase / selenocysteine lyase: AO058_03090.
* Linoleate <=> Phosphatidylcholine. Phosphatidylcholine + H2O <=> 1-Acyl-sn-glycero-3-phosphocholine + Linoleate (R07064, EC 3.1.1.4). Catalysed by phospholipase A1/A2: AO058_03695.
* Glutaminyl-tRNA <=> L-Glutamine. ATP + L-Glutamine + tRNA(Gln) <=> AMP + Diphosphate + Glutaminyl-tRNA (R03652, EC 6.1.1.18). Catalysed by glutaminyl-tRNA synthetase: AO058_04115.
* Phylloquinone <=> Phylloquinol. Phylloquinone + NADH + H+ <=> Phylloquinol + NAD+ (R03816, EC 1.6.5.2). Catalysed by NAD(P)H dehydrogenase (quinone): AO058_10985.
* 3'-CMP <=> Cytidine. 3'-CMP + H2O <=> Cytidine + Orthophosphate (R02370, EC 3.1.3.6). Catalysed by 5'/3'-nucleotidase: AO058_07240.
* Globoside <=> alpha-D-Galactosyl-(1->4)-beta-D-galactosyl-(1->4)-beta-D-glucosyl-(1<->1)-ceramide. alpha-D-Galactosyl-(1->4)-beta-D-galactosyl-(1->4)-beta-D-glucosyl-(1<->1)-ceramide + N-Acetyl-D-galactosamine <=> Globoside + H2O (R04184, EC 3.2.1.52). Catalysed by hexosaminidase: AO058_04220, AO058_08780, AO058_09960, AO058_10045, AO058_17395.
* N-Acetyl-D-galactosaminyl-(N-acetylneuraminyl)-D-galactosyl-D-glucosylceramide <=> GM3. N-Acetyl-D-galactosaminyl-(N-acetylneuraminyl)-D-galactosyl-D-glucosylceramide + H2O <=> GM3 + N-Acetyl-D-galactosamine (R04586, EC 3.2.1.52). Catalysed by hexosaminidase: AO058_04220, AO058_08780, AO058_09960, AO058_10045, AO058_17395.
* GM3 <=> Lactosylceramide. Lactosylceramide + N-Acetylneuraminate <=> GM3 + H2O (R03491, EC 3.2.1.18). Catalysed by sialidase-1: AO058_09940.
* 5-Hydroxyindoleacetaldehyde <=> 5-Hydroxyindoleacetate. 5-Hydroxyindoleacetaldehyde + NAD+ + H2O <=> 5-Hydroxyindoleacetate + H+ + NADH (R04903, EC 1.2.1.3). Catalysed by aldehyde dehydrogenase (NAD+): AO058_16760.
* L-Selenocystathionine <=> Selenohomocysteine. L-Selenocystathionine + H2O <=> Selenohomocysteine + Ammonia + Pyruvate (R04941, EC 4.4.1.13). Catalysed by cysteine-S-conjugate beta-lyase: AO058_03520, AO058_16215.
* Selenohomocysteine <=> L-Selenomethionine. Selenohomocysteine + 5-Methyltetrahydropteroyltri-L-glutamate <=> L-Selenomethionine + Tetrahydropteroyltri-L-glutamate (R09365, EC 2.1.1.13). Catalysed by 5-methyltetrahydrofolate--homocysteine methyltransferase: AO058_00855, AO058_00860.
* L-Selenomethionine <=> Methaneselenol. L-Selenomethionine + H2O <=> Methaneselenol + Ammonia + 2-Oxobutanoate (R04770, EC 4.4.1.11). Catalysed by methionine-gamma-lyase: AO058_14965.
* L-Selenomethionine <=> Selenomethionyl-tRNA(Met). ATP + L-Selenomethionine + tRNA(Met) <=> AMP + Diphosphate + Selenomethionyl-tRNA(Met) (R04773, EC 6.1.1.10). Catalysed by methionyl-tRNA synthetase: AO058_02890.
* GA2 <=> Lactosylceramide. GA2 + H2O <=> Lactosylceramide + N-Acetyl-D-galactosamine (R03492, EC 3.2.1.52). Catalysed by hexosaminidase: AO058_04220, AO058_08780, AO058_09960, AO058_10045, AO058_17395.
* Guanosine 3'-phosphate <=> Guanosine. Guanosine 3'-phosphate + H2O <=> Guanosine + Orthophosphate (R02148, EC 3.1.3.6). Catalysed by 5'/3'-nucleotidase: AO058_07240.
* trans-3-Chloroacrylic acid <=> trans-3-Chloroallyl aldehyde. trans-3-Chloroallyl aldehyde + H2O <=> trans-3-Chloroacrylic acid + 2 H+ (R05237, EC 1.2.1.3). Catalysed by aldehyde dehydrogenase (NAD+): AO058_16760.
* cis-3-Chloroacrylic acid <=> cis-3-Chloroallyl aldehyde. cis-3-Chloroallyl aldehyde + H2O <=> cis-3-Chloroacrylic acid + 2 H+ (R05238, EC 1.2.1.3). Catalysed by aldehyde dehydrogenase (NAD+): AO058_16760.
* Chloroacetic acid <=> Chloroacetaldehyde. Chloroacetaldehyde + NAD+ + H2O <=> Chloroacetic acid + NADH + H+ (R05286, EC 1.2.1.3). Catalysed by aldehyde dehydrogenase (NAD+): AO058_16760.
* Chloroacetic acid <=> Glycolate. Chloroacetic acid + H2O <=> Glycolate + Hydrochloric acid (R05287, EC 3.8.1.2). Catalysed by 2-haloacid dehalogenase: AO058_13790.
* cis-2-Chloro-4-carboxymethylenebut-2-en-1,4-olide <=> 2-Chloromaleylacetate. cis-2-Chloro-4-carboxymethylenebut-2-en-1,4-olide + H2O <=> 2-Chloromaleylacetate (R05511, EC 3.1.1.45). Catalysed by carboxymethylenebutenolidase: AO058_14805.
* L-Allothreonine <=> Glycine. L-Allothreonine <=> Glycine + Acetaldehyde (R06171, EC 4.1.2.48). Catalysed by threonine aldolase: AO058_11700.
* (6Z,9Z,12Z)-Octadecatrienoic acid <=> Linoleate. Linoleate + 2 Reduced ferredoxin + Oxygen + 2 H+ <=> (6Z,9Z,12Z)-Octadecatrienoic acid + 2 Oxidized ferredoxin + 2 H2O (R07063, EC 1.14.19.46). Catalysed by sn-1 linoleoyl-lipid 6-desaturase: AO058_00115.
* 1-(1-Alkenyl)-sn-glycero-3-phosphoethanolamine <=> O-1-Alk-1-enyl-2-acyl-sn-glycero-3-phosphoethanolamine. O-1-Alk-1-enyl-2-acyl-sn-glycero-3-phosphoethanolamine + H2O <=> 1-(1-Alkenyl)-sn-glycero-3-phosphoethanolamine + Carboxylate (R07379, EC 3.1.1.4). Catalysed by phospholipase A1/A2: AO058_03695.
* (R)-Lipoate <=> Lipoyl-AMP. ATP + (R)-Lipoate <=> Diphosphate + Lipoyl-AMP (R07770, EC 6.3.1.20). Catalysed by lipoate---protein ligase: AO058_17225.
* 4-Fluoromuconolactone <=> 2-Maleylacetate. 4-Fluoromuconolactone + H2O <=> 2-Maleylacetate + Hydrofluoric acid (R08121, EC 3.1.1.45). Catalysed by carboxymethylenebutenolidase: AO058_14805.
* 1D-chiro-Inositol <=> 1-Keto-D-chiro-inositol. 1D-chiro-Inositol + NAD+ <=> 1-Keto-D-chiro-inositol + NADH + H+ (R09951, EC 1.1.1.369). Catalysed by myo-inositol 2-dehydrogenase / D-chiro-inositol 1-dehydrogenase: AO058_11315.
* Linamarin <=> Acetone cyanohydrin. Linamarin + H2O <=> Acetone cyanohydrin + beta-D-Glucose (R10040, EC 3.2.1.21). Catalysed by beta-glucosidase: AO058_00695, AO058_04545, AO058_07095.
* L-Allothreonine <=> L-2-Amino-3-oxobutanoic acid. L-Allothreonine + NADP+ <=> L-2-Amino-3-oxobutanoic acid + NADPH + H+ (R10851, EC 1.1.1.381). Catalysed by 3-hydroxy acid dehydrogenase / malonic semialdehyde reductase: AO058_03655.
* (S)-2-Aminobutanoate <=> 2-Oxobutanoate. (S)-2-Aminobutanoate + 2-Oxoglutarate <=> 2-Oxobutanoate + L-Glutamate (R10991, EC 2.6.1.42). Catalysed by branched-chain amino acid aminotransferase: AO058_09085, AO058_13220.
* gamma-L-Glutamyl-L-2-aminobutyrate <=> Ophthalmate. ATP + gamma-L-Glutamyl-L-2-aminobutyrate + Glycine <=> ADP + Orthophosphate + Ophthalmate (R10994, EC 6.3.2.3). Catalysed by glutathione synthase: AO058_12010.
* (R)-Lipoate <=> Enzyme N6-(lipoyl)lysine. ATP + (R)-Lipoate + [Lipoyl-carrier protein]-L-lysine <=> Protein N6-(lipoyl)lysine + AMP + Diphosphate (R11143, EC 6.3.1.20). Catalysed by lipoate---protein ligase: AO058_17225.
* H. pylori KDO2-lipid IVA <=> Stearoyl-KDO2-lipid IVA. Octadecanoyl-[acyl-carrier protein] + H. pylori KDO2-lipid IVA <=> Stearoyl-KDO2-lipid IVA + Acyl-carrier protein (R12193, EC 2.3.1.-). Catalysed by Kdo2-lipid IVA lauroyltransferase/acyltransferase: AO058_10525.
* (R)-Lipoate <=> Lipoylprotein. ATP + (R)-Lipoate + Glycine cleavage system H <=> Lipoylprotein + AMP + Diphosphate (R12433, EC 6.3.1.20). Catalysed by lipoate---protein ligase: AO058_17225.
* Dihydrolipoate <=> Dihydrolipoyl-AMP. ATP + Dihydrolipoate <=> Dihydrolipoyl-AMP + Diphosphate (R12434). Catalysed by lipoate---protein ligase: AO058_17225.
* Daidzin <=> Daidzein. Daidzin + H2O <=> Daidzein + beta-D-Glucose (R13051, EC 3.2.1.21). Catalysed by beta-glucosidase: AO058_00695, AO058_04545, AO058_07095.
* beta-L-Fucopyranose <=> L-Fucono-1,5-lactone. beta-L-Fucopyranose + NADP+ <=> L-Fucono-1,5-lactone + NADPH + H+ (R13105, EC 1.1.1.435). Catalysed by L-fucose dehydrogenase: AO058_08755.
* Acyl-[acyl-carrier protein] + Malonyl-[acyl-carrier protein] <=> 3-Oxoacyl-[acyl-carrier protein] + CO2 + Acyl-carrier protein (R02768, EC 2.3.1.179, 2.3.1.41). Catalysed by 3-oxoacyl-[acyl-carrier-protein] synthase I: AO058_12220, AO058_12590; 3-oxoacyl-[acyl-carrier-protein] synthase II: AO058_03775, AO058_05370.

Other genes on the map:
* AO058_04680: ATP synthase subunit alpha [K02111; EC 7.1.2.2, 7.2.2.1]
* AO058_05285: ATP synthase subunit beta [K02112; EC 7.1.2.2, 7.2.2.1]
* AO058_05290: ATP synthase subunit delta [K02114]
* AO058_05670: cytochrome C oxidase [K02274; EC 7.1.1.9]
* AO058_05665: cytochrome C oxidase subunit II [K02275; EC 7.1.1.9]
* AO058_05735: cytochrome oxidase subunit III [K02276; EC 7.1.1.9]
* AO058_05740: cytochrome oxidase subunit III [K02276; EC 7.1.1.9]
* AO058_04280: glucosamine-6-phosphate deaminase [K02564; EC 3.5.99.6]
* AO058_01475: penicillin-binding protein [K03587; EC 3.4.16.4]
* AO058_04615: monofunctional biosynthetic peptidoglycan transglycosylase [K03814; EC 2.4.99.28]
* AO058_13715: NADH dehydrogenase [K03885; EC 1.6.5.9]
* AO058_14940: NADH dehydrogenase [K03885; EC 1.6.5.9]
* AO058_04795: penicillin-binding protein [K05366; EC 2.4.99.28, 3.4.16.4]
* AO058_12145: penicillin-binding protein [K05366; EC 2.4.99.28, 3.4.16.4]
* AO058_07255: penicillin-binding protein [K05515; EC 3.4.16.4]
* AO058_01400: D-alanyl-D-alanine carboxypeptidase [K07259; EC 3.4.16.4, 3.4.21.-]
* AO058_11975: cytochrome C oxidase Cbb3 [K15862; EC 7.1.1.9]
* AO058_08765: L-fucose mutarotase [K29028; EC 5.1.3.29]

Modules complete in this genome:
* Lysine biosynthesis, DAP aminotransferase pathway, aspartate => lysine (M00527)
* Valine/isoleucine biosynthesis, pyruvate => valine / 2-oxobutanoate => isoleucine (M00019)
* Tryptophan biosynthesis, chorismate => tryptophan (M00023)
* C10-C20 isoprenoid biosynthesis, bacteria (M00364)
* Histidine biosynthesis, PRPP => histidine (M00026)
* De novo purine biosynthesis, PRPP + glutamine => IMP (M00048)
* Adenine ribonucleotide biosynthesis, IMP => ADP,ATP (M00049)
* Guanine ribonucleotide biosynthesis, IMP => GDP,GTP (M00050)
* Pyrimidine ribonucleotide biosynthesis, UMP => UDP/UTP,CDP/CTP (M00052)
* Cytochrome c oxidase, cbb3-type (M00156)
* Deoxyribonucleotide biosynthesis, ADP/GDP/CDP/UDP => dATP/dGTP/dCTP/dUTP (M00053)
* beta-Oxidation, acyl-CoA synthesis (M00086)
* CMP-KDO biosynthesis, ribulose-5P => CMP-KDO (M00063)
* C1-unit interconversion, prokaryotes (M00140)
* Histidine degradation, histidine => N-formiminoglutamate => glutamate (M00045)
* Citrate cycle, first carbon oxidation, oxaloacetate => 2-oxoglutarate (M00010)
* Citrate cycle, second carbon oxidation, 2-oxoglutarate => oxaloacetate (M00011)
* Glycolysis, core module involving three-carbon compounds (M00002)
* Gluconeogenesis, oxaloacetate => fructose-6P (M00003)
* PRPP biosynthesis, ribose-5P => PRPP (M00005)
* Glycolysis (Embden-Meyerhof pathway), glucose => pyruvate (M00001)
* NAD biosynthesis, aspartate => quinolinate => NAD (M00115)
* Pantothenate biosynthesis, valine/L-aspartate => pantothenate (M00119)
* Pentose phosphate pathway, non-oxidative phase, fructose-6P => ribose-5P (M00007)
* Proline biosynthesis, glutamate => proline (M00015)
* Threonine biosynthesis, aspartate => homoserine => threonine (M00018)
* Coenzyme A biosynthesis, pantothenate => CoA (M00120)
* Heme biosynthesis, plants and bacteria, glutamate => heme (M00121)
* Biotin biosynthesis, pimeloyl-ACP/CoA => biotin (M00123)
* Lycopene biosynthesis, geranylgeranyl-PP => lycopene (M00097)
* Assimilatory sulfate reduction, sulfate => H2S (M00176)
* Cytochrome c oxidase, prokaryotes (M00155)
* Glycine cleavage system (M00621)
* Galactose degradation, Leloir pathway, galactose => alpha-D-glucose-1P (M00632)
* UDP-Gal biosynthesis, Gal => UDP-Gal (M00554)
* Isoleucine biosynthesis, threonine => 2-oxobutanoate => isoleucine (M00570)
* F-type ATPase, prokaryotes and chloroplasts (M00157)
* Phosphate acetyltransferase-acetate kinase pathway, acetyl-CoA => acetate (M00579)
* Fatty acid biosynthesis, initiation (M00082)
* Fatty acid biosynthesis, elongation (M00083)
* CAM (Crassulacean acid metabolism), dark (M00168)
* Pyruvate oxidation, pyruvate => acetyl-CoA (M00307)
* Phosphatidylethanolamine (PE) biosynthesis, PA => PS => PE (M00093)
* dTDP-L-Rha biosynthesis, Glc-1P => dTDP-L-Rha (M00793)
* Glycogen biosynthesis, glucose-1P => glycogen/starch (M00854)
* Lipoic acid biosynthesis, plants and bacteria, octanoyl-ACP => dihydrolipoyl-E2/H (M00881)
* Proline degradation, proline => glutamate (M00970)
* Proline metabolism (M00972)
* UDP-GalNAcA biosynthesis, UDP-GlcNAc => UDP-GalNAcA (M01036)
* UDP-GlcA/GalA biosynthesis, UDP-Glc => UDP-GlcA => UDP-GalA (M00999)
* UDP-ManNAc3NAcA biosynthesis, UDP-GlcNAc => UDP-ManNAc3NAcA (M01035)
* Zeaxanthin biosynthesis, lycopene => beta-carotene => zeaxanthin (M01045)
* GDP-Man biosynthesis, Fru-6P => GDP-Man (M01000)
